Path2Models BMID000000140271: Arginine and proline metabolism
Organism: Ferrimonas balearica (strain DSM 9799 / CCM 4581 / PAT)
62 reactions and 82 genes.
The model assigns no subsystems; reactions are grouped by the KEGG pathway of their KEGG reaction, so a group may be only a fragment of its pathway. Arrows are two-way because the pipeline did not curate directions.

1. L-Glutamate:ammonia ligase (ADP-forming) (MNXR32767_i), EC 6.3.1.2
   H(+) + L-glutamine zwitterion + ADP + phosphate ⇌ NH4(+) + ATP + L-glutamate  (intracellular)
   Genes: glnA [Fbal_0091] or FBAL_RS05840 [Fbal_1136] or FBAL_RS05845 [Fbal_1137] or glsB [Fbal_2953] or MetaCyc_GHY2_96_MONOMER

2. L-glutamate:NAD+ oxidoreductase (deaminating) (MNXR32818_i), EC 1.4.1.2, 1.4.1.3, 1.4.1.4
   H2O + NAD(+) + L-glutamate ⇌ H(+) + NADH(2-) + NH4(+) + 2-oxoglutarate  (intracellular)
   Genes: FBAL_RS09555 [Fbal_1883] or FBAL_RS03390 [Fbal_0656] or gltB [Fbal_0657] or FBAL_RS09775 [Fbal_1917] or MetaCyc_GHY2_1939_MONOMER

3. N2-Acetyl-L-ornithine:2-oxoglutarate aminotransferase (MNXR30610_i), EC 2.6.1.11
   2-oxoglutarate + N(2)-acetyl-L-ornithine zwitterion ⇌ 2-acetamido-5-oxopentanoate + L-glutamate  (intracellular)
   Genes: FBAL_RS17425 [Fbal_3405] or MetaCyc_GHY2_3543_MONOMER

4. N-acetyl-L-glutamate-5-semialdehyde:NADP+ 5-oxidoreductase (phosphrylating) (MNXR571_i), EC 1.2.1.38
   H(+) + N-acetyl-L-gamma-glutamyl phosphate(3-) + NADPH ⇌ 2-acetamido-5-oxopentanoate + NADP(+) + phosphate  (intracellular)
   Genes: argC [Fbal_0310] or MetaCyc_GHY2_329_MONOMER

5. (S)-1-pyrroline-5-carboxylate:NADP+ oxidoreductase (MNXR32829_i), EC 1.5.1.12
   2 H2O + (S)-1-pyrroline-5-carboxylate + NADP(+) ⇌ H(+) + NADPH + L-glutamate  (intracellular)
   Genes: putA [Fbal_0550] or MetaCyc_GHY2_576_MONOMER

6. L-Glutamine amidohydrolase (MNXR32746_i), EC 1.4.1.13, 1.4.7.1, 3.5.1.2, 3.5.1.38, 4.3.3.6, 6.3.5.4, 6.3.5.5
   H2O + L-glutamine zwitterion ⇌ NH4(+) + L-glutamate  (intracellular)
   Genes: glsB [Fbal_2953] or glnA [Fbal_0091] or FBAL_RS05840 [Fbal_1136] or FBAL_RS05845 [Fbal_1137] or MetaCyc_GHY2_62_MONOMER or MetaCyc_GHY2_1062_MONOMER or MetaCyc_GHY2_1289_MONOMER or MetaCyc_GHY2_3013_MONOMER or MetaCyc_GHY2_688_MONOMER or MetaCyc_GHY2_689_MONOMER or MetaCyc_GHY2_1264_MONOMER or MetaCyc_GHY2_3014_MONOMER or MetaCyc_GHY2_3082_MONOMER

7. (S)-1-pyrroline-5-carboxylate:NAD+ oxidoreductase (MNXR32068_i), EC 1.5.1.-, 1.5.1.12
   2 H2O + (S)-1-pyrroline-5-carboxylate + NAD(+) ⇌ H(+) + NADH(2-) + L-glutamate  (intracellular)
   Genes: putA [Fbal_0550]

8. acetyl-CoA:L-glutamate N-acetyltransferase (MNXR30582_i), EC 2.1.4.1, 2.3.1.1
   H(+) + CoA + N-acetyl-L-glutamate(2-) ⇌ acetyl-CoA(4-) + L-glutamate  (intracellular)
   Genes: argH [Fbal_0314] or MetaCyc_GHY2_333_MONOMER

9. acetyl-CoA:putrescine N-acetyltransferase (MNXR4515_i), EC 2.3.1.57
   H(+) + N-acetylputrescinium + CoA ⇌ putrescine + acetyl-CoA(4-)  (intracellular)
   Genes: speG [Fbal_2507] or MetaCyc_GHY2_2601_MONOMER

10. S-adenosylmethioninamine:putrescine 3-aminopropyltransferase (MNXR4892_i), EC 2.5.1.16
   H(+) + spermidine(3+) + 5'-S-methyl-5'-thioadenosine ⇌ putrescine + S-adenosylmethioninaminium  (intracellular)
   Genes: speE [Fbal_0606] or MetaCyc_GHY2_637_MONOMER

11. S-adenosyl-L-methionine carboxy-lyase [(5-deoxy-5-adenosyl)(3-aminopropyl)methylsulfonium-forming] (MNXR484_i), EC 4.1.1.50
   H(+) + S-adenosyl-L-methionine ⇌ CO(2) + S-adenosylmethioninaminium  (intracellular)
   Genes: FBAL_RS15405 [Fbal_3001] or MetaCyc_GHY2_3134_MONOMER

12. S-adenosylmethioninamine:spermidine 3-aminopropyltransferase (MNXR4895_i), EC 2.5.1.16, 2.5.1.22
   H(+) + 5'-S-methyl-5'-thioadenosine + spermine(4+) ⇌ spermidine(3+) + S-adenosylmethioninaminium  (intracellular)
   Genes: speE [Fbal_0606]

13. L-arginine carboxy-lyase (agmatine-forming) (MNXR778_i), EC 4.1.1.19
   H(+) + L-argininium(1+) ⇌ CO(2) + agmatinium(2+)  (intracellular)
   Genes: speA [Fbal_0607] or MetaCyc_GHY2_638_MONOMER

14. Agmatine amidinohydrolase (MNXR558_i), EC 3.5.3.11
   H2O + agmatinium(2+) ⇌ urea + putrescine  (intracellular)
   Genes: speB [Fbal_1739] or MetaCyc_GHY2_3682_MONOMER or MetaCyc_GHY2_1790_MONOMER

15. putrescine:pyruvate aminotransferase (MNXR18336_i), EC 2.6.1.-
   putrescine + pyruvate ⇌ L-alanine zwitterion + 4-ammoniobutanal  (intracellular)
   Genes: FBAL_RS05850 [Fbal_1138]

16. 4-Aminobutyraldehyde:NAD+ oxidoreductase (MNXR14923_i), EC 1.2.1.3
   H2O + 4-ammoniobutanal + NADP(+) ⇌ 2 H(+) + 4-aminobutanoate + NADPH  (intracellular)
   Genes: exaC [Fbal_0934]

17. 4-aminobutanal:NAD+ 1-oxidoreductase (MNXR337_i), EC 1.2.1.-, 1.2.1.19, 1.2.1.3
   H2O + 4-ammoniobutanal + NAD(+) ⇌ 2 H(+) + NADH(2-) + 4-aminobutanoate  (intracellular)
   Genes: exaC [Fbal_0934]

18. 4-(Glutamylamino)butanoate amidohydrolase (MNXR31549_i), EC 3.5.1.94
   4-(L-gamma-glutamylamino)butanoate + H2O ⇌ 4-aminobutanoate + L-glutamate  (intracellular)

19. L-erythro-4-hydroxyglutamate:2-oxoglutarate aminotransferase (MNXR59766_i), EC 2.6.1.1, 2.6.1.23
   2-oxoglutarate + 4-hydroxy-L-glutamate(1-) ⇌ L-glutamate + D-4-hydroxy-2-oxoglutarate  (intracellular)
   Genes: FBAL_RS09775 [Fbal_1917]

20. D-4-Hydroxy-2-oxoglutarate glyoxylate-lyase (MNXR56317_i), EC 4.1.1.3, 4.1.2.14, 4.1.3.16
   pyruvate + glyoxylate ⇌ D-4-hydroxy-2-oxoglutarate  (intracellular)
   Genes: FBAL_RS04480 [Fbal_0861] or oadA [Fbal_0862] or FBAL_RS04490 [Fbal_0863] or FBAL_RS09995 [Fbal_1962]

21. D-Aspartate:2-oxoglutarate aminotransferase (MNXR59767_i), EC 2.6.1.21
   4-hydroxy-L-glutamate(1-) + oxaloacetate ⇌ D-4-hydroxy-2-oxoglutarate + D-aspartate(1-)  (intracellular)
   Genes: FBAL_RS09775 [Fbal_1917]

22. N-succinyl-L-glutamate amidohydrolase (MNXR32394_i), EC 3.5.1.96
   succinate(2-) + L-glutamate ⇌ N-(3-carboxylatopropanoyl)-L-glutamate(3-) + H2O  (intracellular)
   Genes: astE [Fbal_2359] or MetaCyc_GHY2_1375_MONOMER or MetaCyc_GHY2_1491_MONOMER or MetaCyc_GHY2_3335_MONOMER or MetaCyc_GHY2_2447_MONOMER

23. N-succinyl-L-glutamate 5-semialdehyde:NAD+ oxidoreductase (MNXR4831_i), EC 1.2.1.71
   2 H(+) + NADH(2-) + N-(3-carboxylatopropanoyl)-L-glutamate(3-) ⇌ N-succinyl-L-glutamic 5-semialdehyde(2-) + H2O + NAD(+)  (intracellular)
   Genes: astD [Fbal_3403] or MetaCyc_GHY2_3541_MONOMER

24. L-Proline:NAD+ 5-oxidoreductase (MNXR4062_i), EC 1.5.1.2, 1.5.99.8
   H(+) + H(+) + NADH(2-) + (S)-1-pyrroline-5-carboxylate ⇌ L-proline + NAD(+)  (intracellular)
   Genes: proC [Fbal_2944] or putA [Fbal_0550]

25. trans-4-Hydroxy-L-proline:NAD+ 5-oxidoreductase (MNXR3011_i), EC 1.5.1.12, 1.5.1.2
   H(+) + H(+) + NADH(2-) + 1-pyrroline-3-hydroxy-5-carboxylate ⇌ NAD(+) + trans-4-hydroxy-L-proline zwitterion  (intracellular)
   Genes: proC [Fbal_2944]

26. trans-4-Hydroxy-L-proline:NADP+ 5-oxidoreductase (MNXR3012_i), EC 1.5.1.12, 1.5.1.2
   H(+) + H(+) + NADPH + 1-pyrroline-3-hydroxy-5-carboxylate ⇌ NADP(+) + trans-4-hydroxy-L-proline zwitterion  (intracellular)
   Genes: proC [Fbal_2944]

27. trans-4-Hydroxy-L-proline:(acceptor) oxidoreductase (MNXR59472_i), EC 1.5.-.-, 1.5.1.12, 1.5.99.8
   H(+) + FADH2 + 1-pyrroline-3-hydroxy-5-carboxylate ⇌ trans-4-hydroxy-L-proline zwitterion + FAD  (intracellular)
   Genes: proC [Fbal_2944]

28. L-Proline:NADP+ 5-oxidoreductase (MNXR55820_i), EC 1.5.1.2
   2 H(+) + (S)-1-pyrroline-5-carboxylate + NADPH ⇌ L-proline + NADP(+)  (intracellular)
   Genes: proC [Fbal_2944] or putA [Fbal_0550] or MetaCyc_GHY2_3073_MONOMER

29. L-1-Pyrroline-3-hydroxy-5-carboxylate:NADP+ oxidoreductase (MNXR26535_i), EC 1.5.1.12
   2 H2O + NADP(+) + 1-pyrroline-3-hydroxy-5-carboxylate ⇌ H(+) + 4-hydroxy-L-glutamate(1-) + NADPH  (intracellular)
   Genes: putA [Fbal_0550]

30. L-1-Pyrroline-3-hydroxy-5-carboxylate:NAD+ oxidoreductase (MNXR26532_i), EC 1.5.1.-, 1.5.1.12
   2 H2O + NAD(+) + 1-pyrroline-3-hydroxy-5-carboxylate ⇌ H(+) + NADH(2-) + 4-hydroxy-L-glutamate(1-)  (intracellular)
   Genes: putA [Fbal_0550] or MetaCyc_GHY2_576_MONOMER

31. L-erythro-4-Hydroxyglutamate:NAD+ oxidoreductase (MNXR54919_i), EC 1.5.1.12, 1.5.99.8
   H2O + L-4-hydroxyglutamate semialdehyde + NAD(+) ⇌ 2 H(+) + NADH(2-) + 4-hydroxy-L-glutamate(1-)  (intracellular)
   Genes: putA [Fbal_0550]

32. L-Glutamate 5-semialdehyde:NAD+ oxidoreductase (MNXR32297_i), EC 1.5.1.12
   H2O + L-glutamic 5-semialdehyde zwitterion + NAD(+) ⇌ 2 H(+) + NADH(2-) + L-glutamate  (intracellular)
   Genes: putA [Fbal_0550]

33. ATP:L-glutamate 5-phosphotransferase (MNXR32778_i), EC 2.7.2.11
   ATP + L-glutamate ⇌ L-gamma-glutamyl phosphate(2-) + ADP  (intracellular)
   Genes: proB [Fbal_0910] or MetaCyc_GHY2_955_MONOMER

34. L-glutamate-5-semialdehyde:NADP+ 5-oxidoreductase (phosphorylating) (MNXR2454_i), EC 1.2.1.41
   H(+) + L-gamma-glutamyl phosphate(2-) + NADPH ⇌ L-glutamic 5-semialdehyde zwitterion + NADP(+) + phosphate  (intracellular)
   Genes: FBAL_RS04730 [Fbal_0911] or MetaCyc_GHY2_956_MONOMER

35. R03314 (MNXR2453_i)
   H(+) + H2O + (S)-1-pyrroline-5-carboxylate ⇌ L-glutamic 5-semialdehyde zwitterion  (intracellular)

36. R07418 (MNXR2598_i), EC 1.2.1.-
   2 H(+) + 4-(L-gamma-glutamylamino)butanoate + NADPH ⇌ gamma-glutamyl-gamma-aminobutyraldehyde + H2O + NADP(+)  (intracellular)
   Genes: FBAL_RS05890 [Fbal_1146] or MetaCyc_GHY2_1191_MONOMER

37. R07415 (MNXR2613_i), EC 1.4.3.-
   gamma-L-glutamylputrescinium(1+) + H2O + dioxygen ⇌ gamma-glutamyl-gamma-aminobutyraldehyde + NH4(+) + hydrogen peroxide  (intracellular)
   Genes: FBAL_RS05835 [Fbal_1135] or MetaCyc_GHY2_1180_MONOMER

38. R07417 (MNXR17281_i), EC 1.2.1.-
   H(+) + H(+) + NADH(2-) + 4-(L-gamma-glutamylamino)butanoate ⇌ gamma-glutamyl-gamma-aminobutyraldehyde + H2O + NAD(+)  (intracellular)
   Genes: FBAL_RS05890 [Fbal_1146]

39. N4-Acetylaminobutanal:NAD+ oxidoreductase (MNXR3689_i), EC 1.2.1.3
   2 H(+) + NADH(2-) + 4-acetamidobutanoate ⇌ 4-acetamidobutanal + H2O + NAD(+)  (intracellular)
   Genes: exaC [Fbal_0934] or MetaCyc_GHY2_979_MONOMER or MetaCyc_GHY2_1191_MONOMER

40. N2-succinyl-L-arginine iminohydrolase (decarboxylating) (MNXR4763_i), EC 2.6.1.69, 3.5.3.23
   2 H(+) + N(2)-(3-carboxylatopropionyl)-L-arginine(1-) + 2 H2O ⇌ N(2)-succinyl-L-ornithinate(1-) + CO(2) + 2 NH4(+)  (intracellular)
   Genes: astB [Fbal_2522] or MetaCyc_GHY2_2616_MONOMER

41. Carbon-dioxide:ammonia ligase (ADP-forming,carbamate-phosphorylating) (MNXR6370_i), EC 6.3.4.16
   3 H(+) + carbamoyl phosphate(2-) + 2 ADP + phosphate ⇌ CO(2) + NH4(+) + H2O + 2 ATP  (intracellular)
   Genes: MetaCyc_GHY2_3013_MONOMER

42. ATP:carbamate phosphotransferase (MNXR1064_i), EC 2.7.2.2
   2 H(+) + carbamoyl phosphate(2-) + ADP ⇌ CO(2) + NH4(+) + ATP  (intracellular)

43. urea-1-carboxylate amidohydrolase (MNXR681_i), EC 3.5.1.54
   3 H(+) + urea-1-carboxylate + H2O ⇌ 2 CO(2) + 2 NH4(+)  (intracellular)
   Genes: MetaCyc_GHY2_1244_MONOMER

44. L-ornithine ammonia-lyase (cyclizing; L-proline-forming) (MNXR3985_i), EC 4.3.1.12
   L-ornithinium(1+) ⇌ L-proline + NH4(+)  (intracellular)
   Genes: lhpI [Fbal_2395] or MetaCyc_GHY2_2489_MONOMER

45. Creatinine iminohydrolase (MNXR5481_i), EC 3.5.4.1, 3.5.4.21
   H(+) + creatinine + H2O ⇌ NH4(+) + N-methylhydantoin  (intracellular)
   Genes: FBAL_RS11020 [Fbal_2173]

46. L-Glutamate:NADP+ oxidoreductase (deaminating) (MNXR33333_i), EC 1.4.1.13, 1.4.1.2, 1.4.1.3, 1.4.1.4
   H2O + NADP(+) + L-glutamate ⇌ H(+) + NH4(+) + 2-oxoglutarate + NADPH  (intracellular)
   Genes: FBAL_RS03390 [Fbal_0656] or gltB [Fbal_0657] or FBAL_RS09555 [Fbal_1883] or FBAL_RS09775 [Fbal_1917] or MetaCyc_GHY2_688_MONOMER or MetaCyc_GHY2_689_MONOMER

47. N2-succinyl-L-ornithine:2-oxoglutarate 5-aminotransferase (MNXR32423_i), EC 2.6.1.81
   N(2)-succinyl-L-ornithinate(1-) + 2-oxoglutarate ⇌ N-succinyl-L-glutamic 5-semialdehyde(2-) + L-glutamate  (intracellular)
   Genes: MetaCyc_GHY2_3543_MONOMER

48. N2-Acetyl-L-ornithine:L-glutamate N-acetyltransferase (MNXR33559_i), EC 2.3.1.35
   L-ornithinium(1+) + N-acetyl-L-glutamate(2-) ⇌ N(2)-acetyl-L-ornithine zwitterion + L-glutamate  (intracellular)

49. N2-Acetyl-L-ornithine amidohydrolase (MNXR437_i), EC 3.5.1.14, 3.5.1.16
   H2O + N(2)-acetyl-L-ornithine zwitterion ⇌ L-ornithinium(1+) + acetate  (intracellular)

50. Carbamoyl-phosphate:L-ornithine carbamoyltransferase (MNXR3940_i), EC 2.1.3.3
   H(+) + L-citrulline zwitterion + phosphate ⇌ L-ornithinium(1+) + carbamoyl phosphate(2-)  (intracellular)
   Genes: FBAL_RS01660 [Fbal_0312] or MetaCyc_GHY2_331_MONOMER

51. L-Arginine amidinohydrolase (MNXR780_i), EC 3.5.3.1
   H2O + L-argininium(1+) ⇌ L-ornithinium(1+) + urea  (intracellular)
   Genes: MetaCyc_GHY2_3682_MONOMER

52. N-Acetylputrescine acetylhydrolase (MNXR6538_i), EC 3.5.1.62
   putrescine + acetate ⇌ N-acetylputrescinium + H2O  (intracellular)
   Genes: speG [Fbal_2507]

53. glutamate putrescine ligase (MNXR33952_i), EC 6.3.1.11
   H(+) + gamma-L-glutamylputrescinium(1+) + ADP + phosphate ⇌ putrescine + ATP + L-glutamate  (intracellular)
   Genes: MetaCyc_GHY2_1181_MONOMER or MetaCyc_GHY2_1182_MONOMER

54. L-proline:(acceptor) oxidoreductase (MNXR56693_i), EC 1.5.99.8
   H(+) + AH2 + (S)-1-pyrroline-5-carboxylate ⇌ L-proline + an oxidized electron acceptor  (intracellular)
   Genes: putA [Fbal_0550] or proC [Fbal_2944]

55. proline racemase (MNXR5681_i), EC 5.1.1.4
   D-proline zwitterion ⇌ L-proline  (intracellular)
   Genes: FBAL_RS12255 [Fbal_2399] or MetaCyc_GHY2_2493_MONOMER or MetaCyc_GHY2_2495_MONOMER

56. N-(omega)-Hydroxyarginine,NADPH:oxygen oxidoreductase (nitric-oxide-forming) (MNXR55775_i), EC 1.14.13.165, 1.14.13.39
   H(+) + 2 H2O + 2 L-citrulline zwitterion + 2 nitric oxide + NADP(+) ⇌ 2 H(+) + 2 N(omega)-hydroxyarginine + 2 dioxygen + NADPH  (intracellular)
   Genes: MetaCyc_GHY2_991_MONOMER or MetaCyc_GHY2_3943_MONOMER

57. L-Arginine,NADPH:oxygen oxidoreductase (N-(omega)-hydroxyarginine-forming) (MNXR55774_i), EC 1.14.13.165, 1.14.13.39
   H(+) + dioxygen + NADPH + L-argininium(1+) ⇌ H(+) + N(omega)-hydroxyarginine + H2O + NADP(+)  (intracellular)
   Genes: MetaCyc_GHY2_991_MONOMER or MetaCyc_GHY2_3943_MONOMER

58. L-Arginine,NADPH:oxygen oxidoreductase (nitric-oxide-forming) (MNXR7577_i), EC 1.14.13.165, 1.14.13.39
   4 H2O + 2 L-citrulline zwitterion + 2 nitric oxide + 3 NADP(+) ⇌ H(+) + 4 dioxygen + 3 NADPH + 2 L-argininium(1+)  (intracellular)
   Genes: MetaCyc_GHY2_991_MONOMER or MetaCyc_GHY2_3943_MONOMER

59. 2-(Nomega-L-arginino)succinate arginine-lyase (fumarate-forming) (MNXR782_i), EC 4.3.2.1
   L-argininium(1+) + fumarate(2-) ⇌ (N(omega)-L-arginino)succinate(1-)  (intracellular)
   Genes: argH [Fbal_0314] or MetaCyc_GHY2_333_MONOMER

60. L-Citrulline:L-aspartate ligase (AMP-forming) (MNXR783_i), EC 6.3.4.5
   H(+) + diphosphate(3-) + AMP + (N(omega)-L-arginino)succinate(1-) ⇌ L-citrulline zwitterion + ATP + L-aspartate(1-)  (intracellular)
   Genes: FBAL_RS01665 [Fbal_0313] or MetaCyc_GHY2_332_MONOMER

61. succinyl-CoA:L-arginine N2-succinyltransferase (MNXR879_i), EC 2.3.1.109
   H(+) + CoA + N(2)-(3-carboxylatopropionyl)-L-arginine(1-) ⇌ L-argininium(1+) + succinyl-CoA(5-)  (intracellular)
   Genes: astA [Fbal_3404]

62. ATP:N-acetyl-L-glutamate 5-phosphotransferase (MNXR382_i), EC 2.7.2.8
   ATP + N-acetyl-L-glutamate(2-) ⇌ N-acetyl-L-gamma-glutamyl phosphate(3-) + ADP  (intracellular)
   Genes: argB [Fbal_0311] or MetaCyc_GHY2_330_MONOMER

Genes: FBAL_RS01665, MetaCyc_GHY2_332_MONOMER, argH, MetaCyc_GHY2_333_MONOMER, FBAL_RS09555, FBAL_RS03390, gltB, FBAL_RS09775, MetaCyc_GHY2_1939_MONOMER, glnA, FBAL_RS05840, FBAL_RS05845, glsB, MetaCyc_GHY2_96_MONOMER, MetaCyc_GHY2_62_MONOMER, MetaCyc_GHY2_1062_MONOMER, MetaCyc_GHY2_1289_MONOMER, MetaCyc_GHY2_3013_MONOMER, MetaCyc_GHY2_688_MONOMER, MetaCyc_GHY2_689_MONOMER, MetaCyc_GHY2_1264_MONOMER, MetaCyc_GHY2_3014_MONOMER, MetaCyc_GHY2_3082_MONOMER, putA, MetaCyc_GHY2_576_MONOMER, speE, MetaCyc_GHY2_637_MONOMER, FBAL_RS15405, MetaCyc_GHY2_3134_MONOMER, FBAL_RS01660, MetaCyc_GHY2_331_MONOMER, argB, MetaCyc_GHY2_330_MONOMER, argC, MetaCyc_GHY2_329_MONOMER, FBAL_RS17425, MetaCyc_GHY2_3543_MONOMER, proC, MetaCyc_GHY2_3073_MONOMER, FBAL_RS12255, MetaCyc_GHY2_2493_MONOMER, MetaCyc_GHY2_2495_MONOMER, FBAL_RS04480, oadA, FBAL_RS04490, FBAL_RS09995, speA, MetaCyc_GHY2_638_MONOMER, speB, MetaCyc_GHY2_3682_MONOMER, MetaCyc_GHY2_1790_MONOMER, astA, astB, MetaCyc_GHY2_2616_MONOMER, astD, MetaCyc_GHY2_3541_MONOMER, astE, MetaCyc_GHY2_1375_MONOMER, MetaCyc_GHY2_1491_MONOMER, MetaCyc_GHY2_3335_MONOMER, MetaCyc_GHY2_2447_MONOMER, proB, MetaCyc_GHY2_955_MONOMER, FBAL_RS04730, MetaCyc_GHY2_956_MONOMER, FBAL_RS05835, MetaCyc_GHY2_1180_MONOMER, FBAL_RS05890, MetaCyc_GHY2_1191_MONOMER, FBAL_RS05850, exaC, speG, MetaCyc_GHY2_2601_MONOMER, MetaCyc_GHY2_979_MONOMER, lhpI, MetaCyc_GHY2_2489_MONOMER, FBAL_RS11020, MetaCyc_GHY2_991_MONOMER, MetaCyc_GHY2_3943_MONOMER, MetaCyc_GHY2_1181_MONOMER, MetaCyc_GHY2_1182_MONOMER, MetaCyc_GHY2_1244_MONOMER